One subsystem of 33036.0 (lanl/friendlyNets), a genome-scale metabolic model of Anaerococcus tetradius: 10 reactions and 2 genes.
The model file names no subsystems; reactions are grouped by the subsystem or pathway that their identifiers have in BiGG, VMH, KEGG or MetaCyc, so a group may be only a fragment of its pathway.

1. L-Tyrosine:2-oxoglutarate aminotransferase, EC 2.6.1.1, 2.6.1.5, 2.6.1.57
   2-Oxoglutarate + L-Tyrosine <=> p-hydroxyphenylpyruvate + L-Glutamate  (cytosol)
   Genes: WP_060928816.1 or WP_060928816.1 or WP_060928816.1

2. all-trans-octaprenyl-diphosphate:4-hydroxybenzoate 3-octaprenyltransferase, EC 2.5.1.-, 2.5.1.39
   4-Hydroxybenzoate + Farnesylfarnesylgeraniol => 3-Octaprenyl-4-hydroxybenzoate + PPi + H+  (cytosol)

3. Chorismate hydroxymutase, EC 5.4.4.2, 5.4.99.6
   Chorismate => Isochorismate  (cytosol)

4. 2-succinyl-5-enolpyruvyl-6-hydroxy-3-cyclohexene-1-carboxylate synthase, EC 2.2.1.9
   2-Oxoglutarate + H+ + Isochorismate => CO2 + 2-Succinyl-5-enolpyruvyl-6-hydroxy-3-cyclohexene-1-carboxylate  (cytosol)

5. 2-succinyl-6-hydroxy-2,4-cyclohexadiene-1-carboxylate synthase, EC 4.2.99.20
   2-Succinyl-5-enolpyruvyl-6-hydroxy-3-cyclohexene-1-carboxylate => SHCHC + Pyruvate  (cytosol)

6. (1R,6R)-6-hydroxy-2-succinylcyclohexa-2,4-diene-1-carboxylate hydrolyase (2-succinylbenzoate-forming), EC 4.2.1.113
   SHCHC => H2O + Succinylbenzoate  (cytosol)

7. O-Succinylbenzoate:CoA ligase (AMP-forming), EC 6.2.1.26
   Succinylbenzoate + ATP + CoA => PPi + AMP + H+ + Succinylbenzoyl-CoA  (cytosol)

8. rxn03396, EC 1.14.13.-
   2-Octaprenyl-6-methoxyphenol + NADPH + O2 => H2O + NADP + H+ + 2-Octaprenyl-6-methoxy-1,4-benzoquinone  (cytosol)

9. rxn03397_c0, EC 2.1.1.201
   2-Octaprenyl-6-methoxy-1,4-benzoquinone + S-Adenosyl-L-methionine => 2-Octaprenyl-3-methyl-6-methoxy-1,4-benzoquinone + S-Adenosyl-homocysteine + H+  (cytosol)
   Genes: WP_060929327.1

10. 2-Octaprenyl-3-methyl-6-methoxy-1,4-benzoquinone ,NADPH2:oxygen oxidoreductase, EC 1.14.13.-
   NADPH + O2 + H+ + 2-Octaprenyl-3-methyl-6-methoxy-1,4-benzoquinone => 2-Octaprenyl-3-methyl-5-hydroxy-6-methoxy-1,4-benzoquinone + H2O + NADP  (cytosol)

Subsystem: Ubiquinone and other terpenoid-quinone biosynthesis